Biotin metabolism in Tistrella mobilis (strain KA081020-065)
Subsystem of Path2Models BMID000000142496, a genome-scale metabolic model of Tistrella mobilis (strain KA081020-065). It holds 15 reactions and 16 genes.
The model assigns no subsystems; reactions are grouped by the KEGG pathway of their KEGG reaction, so a group may be only a fragment of its pathway. Arrows are two-way because the pipeline did not curate directions.

1. Biotinyl-5'-AMP:apo-[carboxylase] ligase (AMP-forming) (MNXR48741_i), EC 6.3.4.10, 6.3.4.11, 6.3.4.15, 6.3.4.9
   H(+) + AMP + Holo-[carboxylase] <-> biotinyl-5'-AMP + Apo-[carboxylase]  (intracellular)
   Genes: TMO_1964

2. biotin:CoA ligase (AMP-forming) (MNXR934_i), EC 6.2.1.11, 6.3.4.10, 6.3.4.11, 6.3.4.15, 6.3.4.9
   H(+) + ATP + biotin <-> diphosphate(3-) + biotinyl-5'-AMP  (intracellular)
   Genes: TMO_1964

3. dethiobiotin:sulfur sulfurtransferase (MNXR59220_i), EC 2.8.1.6
   2 H(+) + dethiobiotin(1-) + 2 S-adenosyl-L-methionine + 2 e(-) + a sulfur acceptor <-> biotin + 2 5'-deoxyadenosine + 2 L-methionine zwitterion  (intracellular)
   Genes: TMO_0428

4. 7,8-Diaminononanoate:carbon-dioxide cyclo-ligase (MNXR1455_i), EC 6.3.3.3
   3 H(+) + dethiobiotin(1-) + ADP + phosphate <-> 7,8-diaminononanoate cation + CO(2) + ATP  (intracellular)
   Genes: TMO_0426

5. 6-Carboxyhexanoyl-CoA:L-alanine C-carboxyhexanoyltransferase (decarboxylating) (MNXR733_i), EC 2.3.1.47
   H(+) + L-alanine zwitterion + pimeloyl-CoA(5-) <-> 8-amino-7-oxononanoic acid zwitterion + CoA + CO(2)  (intracellular)
   Genes: TMO_0427

6. S-Adenosyl-L-methionine:8-amino-7-oxononanoate aminotransferase (MNXR700_i), EC 2.6.1.62
   8-amino-7-oxononanoic acid zwitterion + S-adenosyl-L-methionine <-> 7,8-diaminononanoate cation + S-adenosyl-4-methylthio-2-oxobutanoate  (intracellular)
   Genes: TMO_0425

7. RXN-11484.c (MNXR61376_i), EC 2.3.1.47
   8-amino-7-oxononanoic acid zwitterion + CO(2) + holo-[acyl-carrier protein] <-> Pimelyl-[acyl-carrier protein] + L-alanine zwitterion  (intracellular)
   Genes: TMO_0427

8. glutaryl-[acp]-methyl-ester:malonyl-[acyl-carrier protein] C-acyltransferase (decarboxylating) (MNXR61371_i), EC 2.3.1.179, 2.3.1.41
   CO(2) + holo-[acyl-carrier protein] + 3-Ketopimeloyl-[acp] methyl ester <-> carboxyacetyl-[acyl-carrier protein] + Glutaryl-[acp] methyl ester  (intracellular)
   Genes: TMO_1543 or TMO_1863

9. glutaryl-[acp]-methyl-ester:NADP+ oxidoreductase (MNXR61370_i), EC 1.3.1.10
   H(+) + NADPH + Enoylglutaryl-[acp] methyl ester <-> NADP(+) + Glutaryl-[acp] methyl ester  (intracellular)
   Genes: TMO_0984 or TMO_2256

10. 3-hydroxyglutaryl-[acp]-methyl-ester:NADP+ oxidoreductase (MNXR61368_i), EC 1.1.1.100
   H(+) + NADPH + 3-Ketoglutaryl-[acp] methyl ester <-> NADP(+) + 3-Hydroxyglutaryl-[acp] methyl ester  (intracellular)
   Genes: TMO_0600 or TMO_0978 or TMO_1865 or TMO_2839 or TMO_c0537 or TMO_c0839

11. 3-hydroxyglutaryl-[acp]-methyl-ester hydro-lyase (MNXR61369_i), EC 4.2.1.59
   H2O + Enoylglutaryl-[acp] methyl ester <-> 3-Hydroxyglutaryl-[acp] methyl ester  (intracellular)
   Genes: TMO_1771

12. 3-hydroxypimeloyl-[acp]-methyl-ester:NADP+ oxidoreductase (MNXR61372_i), EC 1.1.1.100
   H(+) + NADPH + 3-Ketopimeloyl-[acp] methyl ester <-> NADP(+) + 3-Hydroxypimeloyl-[acp] methyl ester  (intracellular)
   Genes: TMO_0600 or TMO_0978 or TMO_1865 or TMO_2839 or TMO_c0537 or TMO_c0839

13. 3-hydroxypimeloyl-[acp]-methyl-ester hydro-lyase (MNXR61373_i), EC 4.2.1.59
   H2O + Enoylpimeloyl-[acp] methyl ester <-> 3-Hydroxypimeloyl-[acp] methyl ester  (intracellular)
   Genes: TMO_1771

14. pimelyl-[acyl-carrier protein]-methyl-ester:NADP+ oxidoreductase (MNXR61374_i), EC 1.3.1.10
   H(+) + NADPH + Enoylpimeloyl-[acp] methyl ester <-> Pimelyl-[acyl-carrier protein] methyl ester + NADP(+)  (intracellular)
   Genes: TMO_0984 or TMO_2256

15. malonyl-[acyl-carrier protein]-methyl-ester:malonyl-[acyl-carrier protein] C-acyltransferase (MNXR61367_i), EC 2.3.1.179, 2.3.1.41
   CO(2) + holo-[acyl-carrier protein] + 3-Ketoglutaryl-[acp] methyl ester <-> carboxyacetyl-[acyl-carrier protein] + Malonyl-[acp] methyl ester  (intracellular)
   Genes: TMO_1543 or TMO_1863

Genes: TMO_1964, TMO_0428, TMO_0426, TMO_0425, TMO_0427, TMO_0600, TMO_0978, TMO_1865, TMO_2839, TMO_c0537, TMO_c0839, TMO_1771, TMO_0984, TMO_2256, TMO_1543, TMO_1863